One subsystem of iCEL1314 (WalhoutLab/eFPA), a genome-scale metabolic model of an organism or community that the file does not name: 6 reactions and 12 genes.

- Hydrogen peroxide + Methanol → 2 H2O + Formaldehyde in the cytosol. RC00602 (EC 1.11.1.6, 1.11.1.7), encoded by (ctl-1 or ctl-2 or ctl-3) or (prdx-6).
- Formaldehyde + Reduced glutathione ⇌ hydroxymethylglutathione in the cytosol. RC06982, encoded by NA.
- NAD+ + hydroxymethylglutathione ⇌ H+ + NADH + S-Formylglutathione in the cytosol. RC06983 (EC 1.1.1.284), encoded by H24K24.3.
- H2O + S-Formylglutathione ⇌ H+ + Formate + Reduced glutathione in the cytosol. RC00527 (EC 3.1.2.12), encoded by Y48G10A.1.
- NADP+ + hydroxymethylglutathione ⇌ H+ + NADPH + S-Formylglutathione in the cytosol. RC07140 (EC 1.1.1.284), encoded by H24K24.3.
- NADPH + O2 + trimethylamine ⇌ H2O + NADP+ + Trimethylamine N-oxide in the cytosol. RC05623 (EC 1.14.13.8), encoded by fmo-1 or fmo-2 or fmo-3 or fmo-4 or fmo-5.

Subsystem: Methane metabolism